Metabolic pathways - Frondihabitans sucicola (part 6 of 7)
KEGG pathway fsb01100
Organism: Frondihabitans sucicola (Prokaryotes > Bacteria > Actinomycetota > Frondihabitans)
Projected from a reference pathway through KEGG orthologs, so not all of it need apply to this organism.

[Further reactions]
- Heme O <=> Heme A. Heme O + H2O + 2 Acceptor <=> Heme A + 2 Reduced acceptor (R07412, EC 1.17.99.9). Catalysed by heme a synthase: GCM10025867_28410.
- Heme <=> Biliverdin. Heme + 6 Reduced ferredoxin + 3 Oxygen + 6 H+ <=> Biliverdin + Fe2+ + CO + 6 Oxidized ferredoxin + 3 H2O (R11579, EC 1.14.15.20). Catalysed by heme oxygenase (biliverdin-producing, ferredoxin): GCM10025867_05790.
- Hydroxyproline <=> L-1-Pyrroline-3-hydroxy-5-carboxylate. Hydroxyproline + NAD+ <=> L-1-Pyrroline-3-hydroxy-5-carboxylate + NADH + H+ (R03291, EC 1.5.1.2). Catalysed by pyrroline-5-carboxylate reductase: proC.
- Hydroxyproline <=> L-1-Pyrroline-3-hydroxy-5-carboxylate. Hydroxyproline + NADP+ <=> L-1-Pyrroline-3-hydroxy-5-carboxylate + NADPH + H+ (R03293, EC 1.5.1.2). Catalysed by pyrroline-5-carboxylate reductase: proC.
- alpha-D-Ribose 1-phosphate <=> D-Ribose 5-phosphate (R01057, EC 5.4.2.2). Catalysed by phosphoglucomutase: GCM10025867_02480.
- UMP <=> UTP. UTP + H2O <=> UMP + Diphosphate (R00662, EC 3.6.1.-). Catalysed by nucleoside triphosphate pyrophosphatase: GCM10025867_38200.
- UMP <=> Uridine. UMP + H2O <=> Uridine + Orthophosphate (R00963, EC 3.1.3.5). Catalysed by 5'-nucleotidase: GCM10025867_04270.
- UMP <=> Uracil. UMP + Diphosphate <=> Uracil + 5-Phospho-alpha-D-ribose 1-diphosphate (R00966, EC 2.4.2.9). Catalysed by uracil phosphoribosyltransferase: upp (GCM10025867_40390).
- Thiamin diphosphate <=> Thiamin monophosphate. Thiamin diphosphate + H2O <=> Thiamin monophosphate + Orthophosphate (R00615, EC 3.6.1.-). Catalysed by ribosome biogenesis GTPase / thiamine phosphate phosphatase: rsgA.
- Thiamin diphosphate <=> Thiamin triphosphate. Thiamin diphosphate + ADP <=> Thiamin triphosphate + AMP (R11319, EC 2.7.4.3). Catalysed by adenylate kinase: adk.
- Inositol 1-phosphate <=> myo-Inositol. Inositol 1-phosphate + H2O <=> myo-Inositol + Orthophosphate (R01185, EC 3.1.3.25). Catalysed by myo-inositol-1(or 4)-monophosphatase: suhB.
- myo-Inositol <=> 2,4,6/3,5-Pentahydroxycyclohexanone. myo-Inositol + NAD+ <=> 2,4,6/3,5-Pentahydroxycyclohexanone + NADH + H+ (R01183, EC 1.1.1.18). Catalysed by myo-inositol 2-dehydrogenase / D-chiro-inositol 1-dehydrogenase: GCM10025867_02130, GCM10025867_19200.
- 2,4,6/3,5-Pentahydroxycyclohexanone <=> 3D-3,5/4-Trihydroxycyclohexane-1,2-dione. 2,4,6/3,5-Pentahydroxycyclohexanone <=> 3D-3,5/4-Trihydroxycyclohexane-1,2-dione + H2O (R02782, EC 4.2.1.44). Catalysed by inosose dehydratase: GCM10025867_19180.
- 3D-3,5/4-Trihydroxycyclohexane-1,2-dione <=> 5-Deoxy-D-glucuronate. 3D-3,5/4-Trihydroxycyclohexane-1,2-dione + H2O <=> 5-Deoxy-D-glucuronate (R08603, EC 3.7.1.22). Catalysed by 3D-(3,5/4)-trihydroxycyclohexane-1,2-dione acylhydrolase (decyclizing): GCM10025867_19170.
- 5-Deoxy-D-glucuronate <=> 2-Deoxy-5-keto-D-gluconic acid (R08503, EC 5.3.1.30). Catalysed by 5-deoxy-glucuronate isomerase: GCM10025867_19150.
- Menaquinone <=> Menaquinol. Menaquinone + H+ + NADH <=> Menaquinol + NAD+ (R02964, EC 1.6.5.2). Catalysed by NAD(P)H dehydrogenase (quinone): GCM10025867_10010, GCM10025867_23000.
- 2-Polyprenyl-6-methoxy-1,4-benzoquinone <=> 2-Polyprenyl-3-methyl-6-methoxy-1,4-benzoquinone. 2-Polyprenyl-6-methoxy-1,4-benzoquinone + S-Adenosyl-L-methionine <=> 2-Polyprenyl-3-methyl-6-methoxy-1,4-benzoquinone + S-Adenosyl-L-homocysteine (R08774). Catalysed by demethylmenaquinone methyltransferase / 2-methoxy-6-polyprenyl-1,4-benzoquinol methylase: GCM10025867_40050.
- Links Ubiquinol and Ubiquinone. 2 Ubiquinol + Oxygen + 4 H+ <=> 2 Ubiquinone + 2 H2O + 4 H+ (R11325, EC 7.1.1.7). Catalysed by cytochrome bd ubiquinol oxidase subunit I: GCM10025867_31890; cytochrome bd ubiquinol oxidase subunit II: GCM10025867_31880.
- L-Homocysteine <=> L-Methionine. S-Methyl-L-methionine + L-Homocysteine <=> 2 L-Methionine (R11063, EC 2.1.1.10). Catalysed by homocysteine S-methyltransferase: mmuM (GCM10025867_32280).
- meso-2,6-Diaminoheptanedioate <=> UDP-N-acetylmuramoyl-L-alanyl-gamma-D-glutamyl-meso-2,6-diaminopimelate. ATP + UDP-N-acetylmuramoyl-L-alanyl-D-glutamate + meso-2,6-Diaminoheptanedioate <=> ADP + Orthophosphate + UDP-N-acetylmuramoyl-L-alanyl-gamma-D-glutamyl-meso-2,6-diaminopimelate (R02788, EC 6.3.2.13). Catalysed by UDP-N-acetylmuramoyl-L-alanyl-D-glutamate--2,6-diaminopimelate ligase: murE (GCM10025867_26750).
- UDP-N-acetylmuramoyl-L-alanyl-gamma-D-glutamyl-meso-2,6-diaminopimelate <=> UDP-N-acetylmuramoyl-L-alanyl-D-glutamyl-6-carboxy-L-lysyl-D-alanyl-D-alanine. ATP + UDP-N-acetylmuramoyl-L-alanyl-gamma-D-glutamyl-meso-2,6-diaminopimelate + D-Alanyl-D-alanine <=> ADP + Orthophosphate + UDP-N-acetylmuramoyl-L-alanyl-D-glutamyl-6-carboxy-L-lysyl-D-alanyl-D-alanine (R04617, EC 6.3.2.10). Catalysed by UDP-N-acetylmuramoyl-tripeptide--D-alanyl-D-alanine ligase: murF (GCM10025867_26760).
- UDP-N-acetylmuramoyl-L-alanyl-D-glutamyl-6-carboxy-L-lysyl-D-alanyl-D-alanine <=> Undecaprenyl-diphospho-N-acetylmuramoyl-L-alanyl-D-glutamyl-meso-2,6-diaminopimeloyl-D-alanyl-D-alanine. UDP-N-acetylmuramoyl-L-alanyl-D-glutamyl-6-carboxy-L-lysyl-D-alanyl-D-alanine + di-trans,poly-cis-Undecaprenyl phosphate <=> UMP + Undecaprenyl-diphospho-N-acetylmuramoyl-L-alanyl-D-glutamyl-meso-2,6-diaminopimeloyl-D-alanyl-D-alanine (R05630, EC 2.7.8.13). Catalysed by phospho-N-acetylmuramoyl-pentapeptide-transferase: mraY (GCM10025867_26770).
- Undecaprenyl-diphospho-N-acetylmuramoyl-L-alanyl-D-glutamyl-meso-2,6-diaminopimeloyl-D-alanyl-D-alanine <=> Undecaprenyl-diphospho-N-acetylmuramoyl-(N-acetylglucosamine)-L-alanyl-D-glutamyl-meso-2,6-diaminopimeloyl-D-alanyl-D-alanine. Undecaprenyl-diphospho-N-acetylmuramoyl-L-alanyl-D-glutamyl-meso-2,6-diaminopimeloyl-D-alanyl-D-alanine + UDP-N-acetyl-alpha-D-glucosamine <=> Undecaprenyl-diphospho-N-acetylmuramoyl-(N-acetylglucosamine)-L-alanyl-D-glutamyl-meso-2,6-diaminopimeloyl-D-alanyl-D-alanine + UDP (R05032, EC 2.4.1.227). Catalysed by UDP-N-acetylglucosamine--N-acetylmuramyl-(pentapeptide) pyrophosphoryl-undecaprenol N-acetylglucosamine transferase: GCM10025867_26810.
- Sucrose <=> D-Glucose + D-Fructose. Sucrose + H2O <=> D-Fructose + D-Glucose (R00801, EC 3.2.1.10, 3.2.1.20). Catalysed by oligo-1,6-glucosidase: GCM10025867_00050, GCM10025867_44790; alpha-glucosidase: GCM10025867_00770, GCM10025867_05440, GCM10025867_39950, GCM10025867_41380.
- alpha,alpha-Trehalose <=> D-Glucose. alpha,alpha-Trehalose + Orthophosphate <=> D-Glucose + beta-D-Glucose 1-phosphate (R02727, EC 2.4.1.64). Catalysed by alpha,alpha-trehalose phosphorylase: GCM10025867_44000.
- UDP-glucose <=> alpha,alpha'-Trehalose 6-phosphate. UDP-glucose + alpha-D-Glucose 6-phosphate <=> UDP + alpha,alpha'-Trehalose 6-phosphate (R02737, EC 2.4.1.15). Catalysed by trehalose 6-phosphate synthase: GCM10025867_34820.
- alpha,alpha'-Trehalose 6-phosphate <=> alpha,alpha-Trehalose. alpha,alpha'-Trehalose 6-phosphate + H2O <=> alpha,alpha-Trehalose + Orthophosphate (R02778, EC 3.1.3.12). Catalysed by trehalose 6-phosphate phosphatase: otsB (GCM10025867_34810).
- Cellobiose <=> D-Glucose. Cellobiose + H2O <=> 2 D-Glucose (R00306, EC 3.2.1.21). Catalysed by beta-glucosidase: GCM10025867_42120; beta-glucosidase: GCM10025867_04620, GCM10025867_11360.
- Cellulose <=> Cellodextrin. Cellulose + H2O <=> Cellulose + Cellodextrin (R11307, EC 3.2.1.4). Catalysed by endoglucanase: celA1_1 (GCM10025867_06300), celA1_2 (GCM10025867_23750).
- Cellodextrin <=> Cellobiose. Cellodextrin + (n-2) H2O <=> (n-2) D-Glucose + Cellobiose (R02887, EC 3.2.1.21). Catalysed by beta-glucosidase: GCM10025867_42120; beta-glucosidase: GCM10025867_04620, GCM10025867_11360.
- Cellodextrin <=> Cellobiose (R11308, EC 3.2.1.4). Catalysed by endoglucanase: celA1_1, celA1_2.
- beta-D-Glucoside <=> D-Glucose. beta-D-Glucoside + H2O <=> D-Glucose + ROH (R03527, EC 3.2.1.21). Catalysed by beta-glucosidase: GCM10025867_42120; beta-glucosidase: GCM10025867_04620, GCM10025867_11360.
- D-Glucuronolactone <=> D-Glucarate. D-Glucuronolactone + NAD+ + 2 H2O <=> D-Glucarate + NADH + H+ (R02957, EC 1.2.1.3). Catalysed by aldehyde dehydrogenase (NAD+): GCM10025867_44580.
- 5-Dehydro-4-deoxy-D-glucarate <=> 2,5-Dioxopentanoate. 5-Dehydro-4-deoxy-D-glucarate <=> 2,5-Dioxopentanoate + H2O + CO2 (R02279, EC 4.2.1.41). Catalysed by 5-dehydro-4-deoxyglucarate dehydratase: GCM10025867_00500, GCM10025867_45230.
- L-Xylulose <=> L-Xylulose 1-phosphate. ATP + L-Xylulose <=> ADP + L-Xylulose 1-phosphate (R01902, EC 2.7.1.5). Catalysed by rhamnulokinase: GCM10025867_44050.
- L-Arabinose <=> L-Ribulose (R01761, EC 5.3.1.4). Catalysed by L-arabinose isomerase: GCM10025867_41670.
- O-Succinyl-L-homoserine <=> 2-Oxobutanoate. O-Succinyl-L-homoserine + H2O <=> 2-Oxobutanoate + Succinate + Ammonia (R00999, EC 2.5.1.48). Catalysed by cystathionine gamma-synthase: metB.
- O-Succinyl-L-homoserine <=> L-Homocysteine. O-Succinyl-L-homoserine + Hydrogen sulfide <=> L-Homocysteine + Succinate (R01288, EC 2.5.1.48). Catalysed by cystathionine gamma-synthase: metB.
- Indole-3-acetaldehyde <=> Indole-3-acetate. Indole-3-acetaldehyde + NAD+ + H2O <=> Indole-3-acetate + NADH + H+ (R02678, EC 1.2.1.3). Catalysed by aldehyde dehydrogenase (NAD+): GCM10025867_44580.
- (Indol-3-yl)acetamide <=> Indole-3-acetate. (Indol-3-yl)acetamide + H2O <=> Indole-3-acetate + Ammonia (R03096, EC 3.5.1.4). Catalysed by amidase: GCM10025867_33280.
- L-Formylkynurenine <=> Formylanthranilate. L-Formylkynurenine + H2O <=> Formylanthranilate + L-Alanine (R03936, EC 3.7.1.3). Catalysed by kynureninase: GCM10025867_09990.
- Anthranilate <=> L-Kynurenine. L-Kynurenine + H2O <=> Anthranilate + L-Alanine (R00987, EC 3.7.1.3). Catalysed by kynureninase: GCM10025867_09990.
- 3-Hydroxyanthranilate <=> Cinnavalininate. 2 3-Hydroxyanthranilate + 4 Oxygen <=> Cinnavalininate + 2 Superoxide + 2 Hydrogen peroxide + 2 H+ (R02670, EC 1.11.1.6). Catalysed by catalase: GCM10025867_03490.
- Nicotinate D-ribonucleotide <=> Nicotinate. Nicotinate D-ribonucleotide + Diphosphate + ADP + Orthophosphate <=> Nicotinate + 5-Phospho-alpha-D-ribose 1-diphosphate + ATP + H2O + H+ (R01724, EC 6.3.4.21). Catalysed by nicotinate phosphoribosyltransferase: GCM10025867_21210.
- Nicotinate <=> Nicotinamide. Nicotinamide + H2O <=> Nicotinate + Ammonia (R01268, EC 3.5.1.19). Catalysed by nicotinamidase/pyrazinamidase: pncA (GCM10025867_38640).
- Nicotinate D-ribonucleotide <=> Deamino-NAD+. Deamino-NAD+ + H2O <=> AMP + Nicotinate D-ribonucleotide (R03004, EC 3.6.1.22). Catalysed by NAD+ diphosphatase: GCM10025867_20940.
- Nicotinate D-ribonucleotide <=> Nicotinate D-ribonucleoside. Nicotinate D-ribonucleotide + H2O <=> Nicotinate D-ribonucleoside + Orthophosphate (R03346, EC 3.1.3.5). Catalysed by 5'-nucleotidase: GCM10025867_04270.
- Nicotinate D-ribonucleoside <=> Nicotinate. Nicotinate D-ribonucleoside + Orthophosphate <=> Nicotinate + alpha-D-Ribose 1-phosphate + H+ (R02295, EC 2.4.2.1). Catalysed by purine-nucleoside phosphorylase: GCM10025867_38250.
- NAD+ <=> NADP+. ATP + NAD+ <=> ADP + NADP+ (R00104, EC 2.7.1.23). Catalysed by NAD+ kinase: nadK (GCM10025867_10720), nadK2 (GCM10025867_24480).
- dGDP <=> dGTP. dGTP + Pyruvate <=> dGDP + Phosphoenolpyruvate (R01858, EC 2.7.1.40). Catalysed by pyruvate kinase: GCM10025867_28780.
- dCDP <=> dCMP. ATP + dCMP <=> ADP + dCDP (R01665, EC 2.7.4.25). Catalysed by CMP/dCMP kinase: GCM10025867_24600.
- Links Enzyme N6-(lipoyl)lysine + 4-Methyl-2-oxopentanoate and [Dihydrolipoyllysine-residue (2-methylpropanoyl)transferase] S-(3-methylbutanoyl)dihydrolipoyllysine. 4-Methyl-2-oxopentanoate + Enzyme N6-(lipoyl)lysine <=> [Dihydrolipoyllysine-residue (2-methylpropanoyl)transferase] S-(3-methylbutanoyl)dihydrolipoyllysine + CO2 (R01702, EC 1.2.4.4). Catalysed by 2-oxoisovalerate dehydrogenase E1 component subunit alpha: GCM10025867_06130; 2-oxoisovalerate dehydrogenase E1 component subunit beta: GCM10025867_06120.
- 1,4-beta-D-Mannan <=> D-Mannose. 1,4-beta-D-Mannan + (n-1) H2O <=> n D-Mannose (R01332, EC 3.2.1.78). Catalysed by mannan endo-1,4-beta-mannosidase: GCM10025867_09650.
- L-Alanine <=> Pyruvate. L-Alanine + NAD+ + H2O <=> Pyruvate + Ammonia + NADH + H+ (R00396, EC 1.4.1.1). Catalysed by alanine dehydrogenase: GCM10025867_16590.
- L-Alanine <=> D-Alanine (R00401, EC 5.1.1.1). Catalysed by alanine racemase: alr_1 (GCM10025867_13560), alr_2 (GCM10025867_13570), alr_3 (GCM10025867_35640).
- 2,3-Dihydroxytoluene <=> 2-Hydroxy-6-keto-2,4-heptadienoate. 2,3-Dihydroxytoluene + Oxygen <=> 2-Hydroxy-6-keto-2,4-heptadienoate (R04089, EC 1.13.11.2). Catalysed by catechol 2,3-dioxygenase: GCM10025867_43900.
- 4-Guanidinobutanamide <=> 4-Guanidinobutanoate. 4-Guanidinobutanamide + H2O <=> 4-Guanidinobutanoate + Ammonia (R03180, EC 3.5.1.4). Catalysed by amidase: GCM10025867_33280.
- Indole <=> L-Tryptophan. L-Serine + Indole <=> L-Tryptophan + H2O (R00674, EC 4.2.1.20). Catalysed by tryptophan synthase alpha chain: trpA; tryptophan synthase beta chain: GCM10025867_28850.
- Pyridoxal phosphate <=> Pyridoxamine phosphate. Pyridoxamine phosphate + H2O + Oxygen <=> Pyridoxal phosphate + Ammonia + Hydrogen peroxide (R00277, EC 1.4.3.5). Catalysed by pyridoxamine 5'-phosphate oxidase: GCM10025867_06710, GCM10025867_33000.
- D-Gluconic acid <=> D-Glucono-1,5-lactone. D-Glucono-1,5-lactone + H2O <=> D-Gluconic acid (R01519, EC 3.1.1.17). Catalysed by gluconolactonase: GCM10025867_07470.
- D-Gluconic acid <=> 6-Phospho-D-gluconate. ATP + D-Gluconic acid <=> ADP + 6-Phospho-D-gluconate (R01737, EC 2.7.1.12). Catalysed by gluconokinase: GCM10025867_11890.
- O-Phospho-L-serine <=> L-Cysteine. O-Phospho-L-serine + Hydrogen sulfide <=> L-Cysteine + Orthophosphate (R07274, EC 2.5.1.47). Catalysed by cysteine synthase: GCM10025867_29800.
- Thiamine <=> 5-(2-Hydroxyethyl)-4-methylthiazole + 4-Amino-5-hydroxymethyl-2-methylpyrimidine. Thiamine + H2O <=> 4-Amino-5-hydroxymethyl-2-methylpyrimidine + 5-(2-Hydroxyethyl)-4-methylthiazole + H+ (R02133, EC 3.5.99.2). Catalysed by thiaminase (transcriptional activator TenA): GCM10025867_29570.
- 4-Amino-5-aminomethyl-2-methylpyrimidine <=> 4-Amino-5-hydroxymethyl-2-methylpyrimidine. 4-Amino-5-aminomethyl-2-methylpyrimidine + H2O <=> 4-Amino-5-hydroxymethyl-2-methylpyrimidine + Ammonia (R09993, EC 3.5.99.2). Catalysed by thiaminase (transcriptional activator TenA): GCM10025867_29570.
- Tryptamine <=> Indole-3-acetaldehyde. Tryptamine + H2O + Oxygen <=> Indole-3-acetaldehyde + Ammonia + Hydrogen peroxide (R02173, EC 1.4.3.4). Catalysed by monoamine oxidase: GCM10025867_42280.
- Thymine <=> Thymidine. Thymidine + Orthophosphate <=> Thymine + 2-Deoxy-D-ribose 1-phosphate (R01570, EC 2.4.2.4). Catalysed by thymidine phosphorylase: GCM10025867_38300.
- Thymidine <=> dTMP. ATP + Thymidine <=> ADP + dTMP (R01567, EC 2.7.1.21). Catalysed by thymidine kinase: GCM10025867_38900.
- dTTP <=> dTMP. dTTP + H2O <=> dTMP + Diphosphate (R11323, EC 3.6.1.-). Catalysed by nucleoside triphosphate pyrophosphatase: GCM10025867_38200.
- Thymidine <=> dTMP. dTMP + H2O <=> Thymidine + Orthophosphate (R01569, EC 3.1.3.5). Catalysed by 5'-nucleotidase: GCM10025867_04270.
- 3-Oxopimeloyl-CoA <=> Glutaryl-CoA. 3-Oxopimeloyl-CoA + CoA <=> Glutaryl-CoA + Acetyl-CoA (R05586, EC 2.3.1.16). Catalysed by acetyl-CoA acyltransferase: GCM10025867_30220.
- Biotin <=> Biotinyl-5'-AMP. ATP + Biotin <=> Diphosphate + Biotinyl-5'-AMP (R01074, EC 6.3.4.15). Catalysed by BirA family transcriptional regulator, biotin operon repressor / biotin---[acetyl-CoA-carboxylase] ligase: GCM10025867_38110.
- Biotinyl-5'-AMP <=> Holo-[carboxylase]. Biotinyl-5'-AMP + Apo-[carboxylase] <=> AMP + Holo-[carboxylase] (R05145, EC 6.3.4.15). Catalysed by BirA family transcriptional regulator, biotin operon repressor / biotin---[acetyl-CoA-carboxylase] ligase: GCM10025867_38110.
- (S)-Allantoin <=> (R)(-)-Allantoin (R03925, EC 5.1.99.3). Catalysed by allantoin racemase: GCM10025867_35810.
- HCO3- <=> CO2. HCO3- + H+ <=> CO2 + H2O (R10092, EC 4.2.1.1). Catalysed by carbonic anhydrase: GCM10025867_15870, GCM10025867_19000, GCM10025867_29790; carbonic anhydrase: cah (GCM10025867_04310).
- (S)-Ureidoglycine <=> Glycine. (S)-Ureidoglycine + Glyoxylate <=> Glycine + Oxalureate (R10908, EC 2.6.1.112). Catalysed by (S)-ureidoglycine---glyoxylate transaminase: GCM10025867_06780.
- ADP-glucose <=> alpha-Maltose 1-phosphate. ADP-glucose + D-Glucose 1-phosphate <=> ADP + alpha-Maltose 1-phosphate (R11530, EC 2.4.1.342). Catalysed by alpha-maltose-1-phosphate synthase: GCM10025867_28260.
- alpha-Maltose 1-phosphate <=> Amylose. alpha-Maltose 1-phosphate + Amylose(n) <=> Orthophosphate + Amylose(n+2) (R09994, EC 2.4.99.16). Catalysed by starch synthase (maltosyl-transferring): GCM10025867_33890.
- Starch <=> Dextrin. Starch <=> Dextrin + Maltose (R02112, EC 3.2.1.1). Catalysed by maltose alpha-D-glucosyltransferase / alpha-amylase: GCM10025867_28180.
- Maltodextrin <=> Maltose. Maltodextrin + H2O <=> Maltose (R11262, EC 3.2.1.1). Catalysed by maltose alpha-D-glucosyltransferase / alpha-amylase: GCM10025867_28180.
- Maltose <=> D-Glucose. Maltose + H2O <=> 2 D-Glucose (R00028, EC 3.2.1.20). Catalysed by alpha-glucosidase: GCM10025867_00770, GCM10025867_05440, GCM10025867_39950, GCM10025867_41380.
- Maltose <=> alpha,alpha-Trehalose (R01557, EC 5.4.99.16). Catalysed by maltose alpha-D-glucosyltransferase / alpha-amylase: GCM10025867_28180.
- Maltose <=> alpha-Maltose 1-phosphate. ATP + Maltose <=> ADP + alpha-Maltose 1-phosphate (R09945, EC 2.7.1.175). Catalysed by maltokinase: GCM10025867_23320.
- 4a-Hydroxytetrahydrobiopterin <=> Dihydrobiopterin. 4a-Hydroxytetrahydrobiopterin <=> Dihydrobiopterin + H2O (R04734, EC 4.2.1.96). Catalysed by 4a-hydroxytetrahydrobiopterin dehydratase: GCM10025867_35000.
- Naringenin <=> Naringenin 7-O-beta-D-glucoside. Naringenin 7-O-beta-D-glucoside + H2O <=> Naringenin + beta-D-Glucose (R13081, EC 3.2.1.21). Catalysed by beta-glucosidase: GCM10025867_42120; beta-glucosidase: GCM10025867_04620, GCM10025867_11360.
- Tyramine <=> 4-Hydroxyphenylacetaldehyde. Tyramine + H2O + Oxygen <=> 4-Hydroxyphenylacetaldehyde + Ammonia + Hydrogen peroxide (R02382, EC 1.4.3.21, 1.4.3.4). Catalysed by monoamine oxidase: GCM10025867_42280; primary-amine oxidase: GCM10025867_24660.
- 1,3-Diaminopropane <=> 3-Aminopropanal. 1,3-Diaminopropane + Oxygen + H2O <=> 3-Aminopropanal + Ammonia + Hydrogen peroxide (R03139, EC 1.4.3.21). Catalysed by primary-amine oxidase: GCM10025867_24660.
- (S)-4-Hydroxymandelonitrile <=> Dhurrin. Dhurrin + H2O <=> (S)-4-Hydroxymandelonitrile + beta-D-Glucose (R10035, EC 3.2.1.21). Catalysed by beta-glucosidase: GCM10025867_42120; beta-glucosidase: GCM10025867_04620, GCM10025867_11360.
- Galactosylceramide <=> GM4. Galactosylceramide + N-Acetylneuraminate <=> GM4 + H2O (R04018, EC 3.2.1.18). Catalysed by sialidase-1: GCM10025867_16110.
- Reduced FMN <=> FMN. Reduced FMN + NADP+ <=> FMN + NADPH + H+ (R05706, EC 1.5.1.38). Catalysed by FMN reductase: GCM10025867_04950, GCM10025867_30980.
- dTDP-3-amino-2,3,6-trideoxy-C-methyl-D-erythro-hexopyranos-4-ulose <=> dTDP-L-4-oxovancosamine (R06628, EC 5.1.3.-). Catalysed by 5-epimerase: rfbC.
- Dopamine <=> 3,4-Dihydroxyphenylacetaldehyde. Dopamine + H2O + Oxygen <=> 3,4-Dihydroxyphenylacetaldehyde + Ammonia + Hydrogen peroxide (R04300, EC 1.4.3.21, 1.4.3.4). Catalysed by monoamine oxidase: GCM10025867_42280; primary-amine oxidase: GCM10025867_24660.
- 3-Methoxytyramine <=> 3-Methoxy-4-hydroxyphenylacetaldehyde. 3-Methoxytyramine + H2O + Oxygen <=> 3-Methoxy-4-hydroxyphenylacetaldehyde + Hydrogen peroxide + Ammonia (R04890, EC 1.4.3.4). Catalysed by monoamine oxidase: GCM10025867_42280.
- Propanoate <=> Propanoyl phosphate. ATP + Propanoate <=> ADP + Propanoyl phosphate (R01353, EC 2.7.2.1). Catalysed by acetate kinase: ackA.
- D-Tagatose 6-phosphate <=> D-Tagatose 1,6-bisphosphate. D-Tagatose 6-phosphate + ATP <=> D-Tagatose 1,6-bisphosphate + ADP (R03236, EC 2.7.1.11). Catalysed by ATP-dependent phosphofructokinase / diphosphate-dependent phosphofructokinase: pfkA.
- myo-Inositol 4-phosphate <=> myo-Inositol. myo-Inositol 4-phosphate + H2O <=> myo-Inositol + Orthophosphate (R01186, EC 3.1.3.25). Catalysed by myo-inositol-1(or 4)-monophosphatase: suhB.
- Glycerone <=> Glycerone phosphate. Phosphoenolpyruvate + Glycerone <=> Pyruvate + Glycerone phosphate (R01012, EC 2.7.1.121). Catalysed by phosphoenolpyruvate---glycerone phosphotransferase subunit DhaK: GCM10025867_27180; phosphoenolpyruvate---glycerone phosphotransferase subunit DhaL: GCM10025867_27200; phosphoenolpyruvate---glycerone phosphotransferase subunit DhaM: dhaM (GCM10025867_27210).
- Agmatine <=> N-Carbamoylputrescine. Agmatine + H2O <=> N-Carbamoylputrescine + Ammonia (R01416, EC 3.5.3.12). Catalysed by agmatine deiminase: GCM10025867_43840.
- N-Carbamoylputrescine <=> Putrescine. N-Carbamoylputrescine + H2O <=> Putrescine + CO2 + Ammonia (R01152, EC 3.5.1.53). Catalysed by N-carbamoylputrescine amidase: GCM10025867_43850.
- Putrescine <=> 4-Aminobutyraldehyde. Putrescine + Oxygen + H2O <=> 4-Aminobutyraldehyde + Ammonia + Hydrogen peroxide (R01151, EC 1.4.3.10). Catalysed by putrescine oxidase: GCM10025867_43820.
- 4-Aminobutyraldehyde <=> 4-Aminobutanoate. 4-Aminobutyraldehyde + NADP+ + H2O <=> 4-Aminobutanoate + NADPH + H+ (R01986, EC 1.2.1.3). Catalysed by aldehyde dehydrogenase (NAD+): GCM10025867_44580.
- 4-Aminobutyraldehyde <=> 4-Aminobutanoate. 4-Aminobutyraldehyde + NAD+ + H2O <=> 4-Aminobutanoate + NADH + H+ (R02549, EC 1.2.1.3). Catalysed by aldehyde dehydrogenase (NAD+): GCM10025867_44580.
- N-Methylputrescine <=> 1-Methylpyrrolinium. N-Methylputrescine + Oxygen + H+ <=> 1-Methylpyrrolinium + Hydrogen peroxide + Ammonia (R04027, EC 1.4.3.21). Catalysed by primary-amine oxidase: GCM10025867_24660.
- L-Noradrenaline <=> 3,4-Dihydroxymandelaldehyde. L-Noradrenaline + H2O + Oxygen <=> 3,4-Dihydroxymandelaldehyde + Ammonia + Hydrogen peroxide (R02532, EC 1.4.3.4). Catalysed by monoamine oxidase: GCM10025867_42280.
- 3,4-Dihydroxymandelaldehyde <=> L-Adrenaline. L-Adrenaline + H2O + Oxygen <=> 3,4-Dihydroxymandelaldehyde + Methylamine + Hydrogen peroxide (R02919, EC 1.4.3.4). Catalysed by monoamine oxidase: GCM10025867_42280.
- L-Metanephrine <=> 3-Methoxy-4-hydroxyphenylglycolaldehyde. L-Metanephrine + H2O + Oxygen <=> 3-Methoxy-4-hydroxyphenylglycolaldehyde + Hydrogen peroxide + Methylamine (R04894, EC 1.4.3.4). Catalysed by monoamine oxidase: GCM10025867_42280.
- 3,4-Dihydroxymandelaldehyde <=> 3,4-Dihydroxyphenylethyleneglycol. 3,4-Dihydroxyphenylethyleneglycol + NAD+ <=> 3,4-Dihydroxymandelaldehyde + NADH + H+ (R04880, EC 1.1.1.1). Catalysed by alcohol dehydrogenase: GCM10025867_25890; alcohol dehydrogenase, propanol-preferring: GCM10025867_36260, GCM10025867_43910.
- L-Normetanephrine <=> 3-Methoxy-4-hydroxyphenylglycolaldehyde. L-Normetanephrine + H2O + Oxygen <=> 3-Methoxy-4-hydroxyphenylglycolaldehyde + Ammonia + Hydrogen peroxide (R04893, EC 1.4.3.4). Catalysed by monoamine oxidase: GCM10025867_42280.
- Creatinine <=> Creatine. Creatinine + H2O <=> Creatine (R01884, EC 3.5.2.10). Catalysed by creatinine amidohydrolase: GCM10025867_06700.
- Creatinine <=> N-Methylhydantoin. Creatinine + H2O <=> N-Methylhydantoin + Ammonia (R02922, EC 3.5.4.21). Catalysed by cytosine/creatinine deaminase: codA_1; cytosine/creatinine deaminase: codA_2.
- L-Glutamate 5-semialdehyde <=> L-Glutamate. L-Glutamate 5-semialdehyde + NAD+ + H2O <=> L-Glutamate + NADH + H+ (R00245, EC 1.2.1.88). Catalysed by RHH-type transcriptional regulator, proline utilization regulon repressor / proline dehydrogenase / delta 1-pyrroline-5-carboxylate dehydrogenase: GCM10025867_10490, GCM10025867_15250.
- D-Galactose <=> D-Tagatose (R13545, EC 5.3.1.4). Catalysed by L-arabinose isomerase: GCM10025867_41670.
- Arabinan <=> L-Arabinose. Arabinan + H2O <=> Arabinan + L-Arabinose (R01762, EC 3.2.1.55). Catalysed by alpha-L-arabinofuranosidase: abfA (GCM10025867_17560), GCM10025867_42000.
- Lactose <=> alpha-D-Glucose + D-Galactose. Lactose + H2O <=> alpha-D-Glucose + D-Galactose (R01678, EC 3.2.1.23). Catalysed by beta-galactosidase: lacZ (GCM10025867_44520).
- Raffinose <=> Sucrose. Raffinose + H2O <=> D-Galactose + Sucrose (R01103, EC 3.2.1.22). Catalysed by alpha-galactosidase: galA (GCM10025867_20200); alpha-galactosidase: GCM10025867_00460, GCM10025867_45190.
- Melibiose <=> D-Glucose. Melibiose + H2O <=> D-Galactose + D-Glucose (R01101, EC 3.2.1.22). Catalysed by alpha-galactosidase: galA; alpha-galactosidase: GCM10025867_00460, GCM10025867_45190.
- D-Gal alpha 1->6D-Gal alpha 1->6D-Glucose <=> D-Galactose. D-Gal alpha 1->6D-Gal alpha 1->6D-Glucose + H2O <=> D-Galactose + Melibiose (R05549, EC 3.2.1.22). Catalysed by alpha-galactosidase: galA; alpha-galactosidase: GCM10025867_00460, GCM10025867_45190.
- Raffinose <=> Stachyose. Stachyose + H2O <=> Raffinose + D-Galactose (R03634, EC 3.2.1.22). Catalysed by alpha-galactosidase: galA; alpha-galactosidase: GCM10025867_00460, GCM10025867_45190.
- sn-Glycerol 3-phosphate <=> Glycerol. sn-Glycerol 3-phosphate + H2O <=> Glycerol + Orthophosphate (R00841, EC 3.1.3.21). Catalysed by glycerol-1-phosphatase: GCM10025867_24450.
- sn-Glycerol 3-phosphate <=> Glycerone phosphate. sn-Glycerol 3-phosphate + NAD+ <=> Glycerone phosphate + NADH + H+ (R00842, EC 1.1.1.94). Catalysed by glycerol-3-phosphate dehydrogenase (NAD(P)+): gpsA (GCM10025867_34560).
- sn-Glycerol 3-phosphate <=> Glycerone phosphate. sn-Glycerol 3-phosphate + NADP+ <=> Glycerone phosphate + NADPH + H+ (R00844, EC 1.1.1.94). Catalysed by glycerol-3-phosphate dehydrogenase (NAD(P)+): gpsA.
- sn-Glycerol 3-phosphate <=> Glycerol. ATP + Glycerol <=> ADP + sn-Glycerol 3-phosphate (R00847, EC 2.7.1.30). Catalysed by glycerol kinase: glpK_1 (GCM10025867_16890), glpK_2 (GCM10025867_27160).
- sn-Glycerol 3-phosphate <=> Glycerone phosphate. sn-Glycerol 3-phosphate + FAD <=> Glycerone phosphate + FADH2 (R00848, EC 1.1.5.3). Catalysed by glycerol-3-phosphate dehydrogenase: GCM10025867_13800, GCM10025867_43460.
- Acylglycerone phosphate <=> O-Alkylglycerone phosphate. Acylglycerone phosphate + Long-chain alcohol <=> O-Alkylglycerone phosphate + Long-chain acid anion (R04311, EC 2.5.1.26). Catalysed by alkyldihydroxyacetonephosphate synthase: GCM10025867_02490.
- N-Acetyl-D-glucosamine 6-phosphate <=> D-Glucosamine 6-phosphate. N-Acetyl-D-glucosamine 6-phosphate + H2O <=> D-Glucosamine 6-phosphate + Acetate (R02059, EC 3.5.1.25). Catalysed by N-acetylglucosamine-6-phosphate deacetylase: nagA_1 (GCM10025867_14400), nagA_2 (GCM10025867_20280).
- N-Acetyl-D-glucosamine 6-phosphate <=> N-Acetyl-D-mannosamine 6-phosphate (R02087, EC 5.1.3.9). Catalysed by N-acylglucosamine-6-phosphate 2-epimerase: nanE (GCM10025867_16090).
- Lactosylceramide <=> Globotriaosylceramide. H2O + Globotriaosylceramide <=> D-Galactose + Lactosylceramide (R05961, EC 3.2.1.22). Catalysed by alpha-galactosidase: galA; alpha-galactosidase: GCM10025867_00460, GCM10025867_45190.
- Globotriaosylceramide <=> Globoside. H2O + Globoside <=> N-Acetyl-D-galactosamine + Globotriaosylceramide (R05963, EC 3.2.1.52). Catalysed by hexosaminidase: GCM10025867_14200.
- GM3 <=> GM2. GM2 + H2O <=> GM3 + N-Acetyl-D-galactosamine (R06004, EC 3.2.1.52). Catalysed by hexosaminidase: GCM10025867_14200.
- CDP-diacylglycerol <=> Phosphatidylglycerophosphate. CDP-diacylglycerol + sn-Glycerol 3-phosphate <=> CMP + Phosphatidylglycerophosphate (R01801, EC 2.7.8.5). Catalysed by CDP-diacylglycerol---glycerol-3-phosphate 3-phosphatidyltransferase: pgsA (GCM10025867_24010).
- Cardiolipin <=> Phosphatidylglycerol. 2 Phosphatidylglycerol <=> Cardiolipin + Glycerol (R07390, EC 2.7.8.-). Catalysed by cardiolipin synthase A/B: GCM10025867_01870, GCM10025867_39990.
- D-Glucose 6-phosphate <=> D-Glucose. ATP + D-Glucose <=> ADP + D-Glucose 6-phosphate (R00299, EC 2.7.1.2). Catalysed by glucokinase: GCM10025867_01310, GCM10025867_14150, GCM10025867_15140, GCM10025867_16080, GCM10025867_20290, GCM10025867_26610.
- D-Glucose 6-phosphate <=> D-Fructose 6-phosphate (R00771, EC 5.3.1.9). Catalysed by glucose-6-phosphate isomerase: pgi_1, pgi_2, pgi_3.
- Lactosylceramide <=> Glucosylceramide. Lactosylceramide + H2O <=> Glucosylceramide + D-Galactose (R03355, EC 3.2.1.23). Catalysed by beta-galactosidase: lacZ.
